Model Exported from COBRA Toolbox (pwendering/COMMIT): Transport (part 1 of 2)
Organism: an organism or community that the file does not name
289 reactions and 184 genes.
The model file names no subsystems; reactions are grouped by the subsystem or pathway that their identifiers have in BiGG, VMH, KEGG or MetaCyc, so a group may be only a fragment of its pathway.

1. MNXR94675_e
   1,2-Diacyl-sn-glycerol (didodecanoyl, n-C12:0) [extracellular space] => 1,2-Diacyl-sn-glycerol (didodecanoyl, n-C12:0) [cytosol]

2. MNXR94676_e
   1,2-Diacyl-sn-glycerol (ditetradecanoyl, n-C14:0) [extracellular space] => 1,2-Diacyl-sn-glycerol (ditetradecanoyl, n-C14:0) [cytosol]

3. MNXR94677_e
   1,2-Diacyl-sn-glycerol (ditetradec-7-enoyl, n-C14:1) [extracellular space] => 1,2-Diacyl-sn-glycerol (ditetradec-7-enoyl, n-C14:1) [cytosol]

4. MNXR94678_e
   1,2-Diacyl-sn-glycerol (dihexadecanoyl, n-C16:0) [extracellular space] => 1,2-Diacyl-sn-glycerol (dihexadecanoyl, n-C16:0) [cytosol]

5. MNXR94679_e
   1,2-Diacyl-sn-glycerol (dihexadec-9-enoyl, n-C16:1) [extracellular space] => 1,2-Diacyl-sn-glycerol (dihexadec-9-enoyl, n-C16:1) [cytosol]

6. MNXR94680_e
   1,2-Diacyl-sn-glycerol (dioctadecanoyl, n-C18:0) [extracellular space] => 1,2-Diacyl-sn-glycerol (dioctadecanoyl, n-C18:0) [cytosol]

7. MNXR94681_e
   1,2-Diacyl-sn-glycerol (dioctadec-11-enoyl, n-C18:1) [extracellular space] => 1,2-Diacyl-sn-glycerol (dioctadec-11-enoyl, n-C18:1) [cytosol]

8. MNXR94745_e
   2-tetradec-7-enoyl-sn-glycerol 3-phosphate [extracellular space] => 2-tetradec-7-enoyl-sn-glycerol 3-phosphate [cytosol]

9. MNXR94747_e
   2-hexadec-9-enoyl-sn-glycerol 3-phosphate [extracellular space] => 2-hexadec-9-enoyl-sn-glycerol 3-phosphate [cytosol]

10. MNXR94750_e
   2-Acyl-sn-glycero-3-phosphoethanolamine (n-C12:0) [extracellular space] => 2-Acyl-sn-glycero-3-phosphoethanolamine (n-C12:0) [cytosol]

11. MNXR94751_e
   2-Acyl-sn-glycero-3-phosphoethanolamine (n-C14:0) [extracellular space] => 2-Acyl-sn-glycero-3-phosphoethanolamine (n-C14:0) [cytosol]

12. MNXR94752_e
   2-Acyl-sn-glycero-3-phosphoethanolamine (n-C14:1) [extracellular space] => 2-Acyl-sn-glycero-3-phosphoethanolamine (n-C14:1) [cytosol]

13. MNXR94754_e
   2-Acyl-sn-glycero-3-phosphoethanolamine (n-C16:1) [extracellular space] => 2-Acyl-sn-glycero-3-phosphoethanolamine (n-C16:1) [cytosol]

14. MNXR94756_e
   2-Acyl-sn-glycero-3-phosphoethanolamine (n-C18:1) [extracellular space] => 2-Acyl-sn-glycero-3-phosphoethanolamine (n-C18:1) [cytosol]

15. MNXR94764_e
   2-Acyl-sn-glycero-3-phosphoglycerol (n-C12:0) [extracellular space] => 2-Acyl-sn-glycero-3-phosphoglycerol (n-C12:0) [cytosol]

16. MNXR94765_e
   2-Acyl-sn-glycero-3-phosphoglycerol (n-C14:0) [extracellular space] => 2-Acyl-sn-glycero-3-phosphoglycerol (n-C14:0) [cytosol]

17. MNXR94766_e
   2-Acyl-sn-glycero-3-phosphoglycerol (n-C14:1) [extracellular space] => 2-Acyl-sn-glycero-3-phosphoglycerol (n-C14:1) [cytosol]

18. MNXR94767_e
   2-Acyl-sn-glycero-3-phosphoglycerol (n-C16:0) [extracellular space] => 2-Acyl-sn-glycero-3-phosphoglycerol (n-C16:0) [cytosol]

19. MNXR94768_e
   2-Acyl-sn-glycero-3-phosphoglycerol (n-C16:1) [extracellular space] => 2-Acyl-sn-glycero-3-phosphoglycerol (n-C16:1) [cytosol]

20. MNXR94769_e
   2-Acyl-sn-glycero-3-phosphoglycerol (n-C18:0) [extracellular space] => 2-Acyl-sn-glycero-3-phosphoglycerol (n-C18:0) [cytosol]

21. MNXR94770_e
   2-Acyl-sn-glycero-3-phosphoglycerol (n-C18:1) [extracellular space] => 2-Acyl-sn-glycero-3-phosphoglycerol (n-C18:1) [cytosol]

22. MNXR96065_e
   H2O [cytosol] + ATP [cytosol] + L-Asparagine [extracellular space] => H+ [cytosol] + L-Asparagine [cytosol] + ADP [cytosol] + Phosphate [cytosol]

23. MNXR96353_e
   H+ [extracellular space] + Butyrate (n-C4:0) [extracellular space] <=> H+ [cytosol] + Butyrate (n-C4:0) [cytosol]
   Genes: Soil782|Soil782.peg.2222

24. MNXR96354_e
   Butyrate (n-C4:0) [extracellular space] + Sodium [extracellular space] => Butyrate (n-C4:0) [cytosol] + Sodium [cytosol]
   Genes: Soil782|Soil782.peg.2222

25. MNXR96434_e
   H2O [cytosol] + ATP [cytosol] + Calcium [extracellular space] => H+ [cytosol] + Calcium [cytosol] + ADP [cytosol] + Phosphate [cytosol]

26. MNXR96656_e
   H2O [cytosol] + ATP [cytosol] + Cys-Gly [extracellular space] => H+ [cytosol] + Cys-Gly [cytosol] + ADP [cytosol] + Phosphate [cytosol]
   Genes: Soil782|Soil782.peg.60 and Soil782|Soil782.peg.61

27. MNXR96691_e
   H2O [cytosol] + ATP [cytosol] + Choline [extracellular space] => H+ [cytosol] + ADP [cytosol] + Phosphate [cytosol] + Choline [cytosol]
   Genes: Soil782|Soil782.peg.1744 or (Soil782|Soil782.peg.1764 and Soil782|Soil782.peg.2542) or (Soil782|Soil782.peg.2542 and Soil782|Soil782.peg.2543) or (Soil782|Soil782.peg.2544 and Soil782|Soil782.peg.659) or (Soil782|Soil782.peg.392 and Soil782|Soil782.peg.393 and Soil782|Soil782.peg.394 and Soil782|Soil782.peg.395)

28. MNXR96692_e
   H+ [extracellular space] + Choline [extracellular space] <=> H+ [cytosol] + Choline [cytosol]

29. MNXR96796_e
   H+ [cytosol] + 2 Chloride [extracellular space] <=> 2 Chloride [cytosol] + H+ [extracellular space]

30. MNXR96810_e
   CO2 [extracellular space] <=> CO2 [cytosol]
   Genes: none (spontaneous)

31. MNXR96905_e
   H2O [cytosol] + ATP [cytosol] + L-Carnitine [extracellular space] => H+ [cytosol] + L-Carnitine [cytosol] + ADP [cytosol] + Phosphate [cytosol]
   Genes: (Soil782|Soil782.peg.1764 and Soil782|Soil782.peg.2542) or (Soil782|Soil782.peg.2542 and Soil782|Soil782.peg.2543) or (Soil782|Soil782.peg.2544 and Soil782|Soil782.peg.659) or (Soil782|Soil782.peg.392 and Soil782|Soil782.peg.393 and Soil782|Soil782.peg.394 and Soil782|Soil782.peg.395)

32. MNXR96907_e
   H+ [extracellular space] + L-Carnitine [extracellular space] <=> H+ [cytosol] + L-Carnitine [cytosol]
   Genes: Soil782|Soil782.peg.1230

33. MNXR138185_e
   H2O [cytosol] + ATP [cytosol] + Crotonobetaine [extracellular space] => H+ [cytosol] + ADP [cytosol] + Phosphate [cytosol] + Crotonobetaine [cytosol]

34. MNXR138186_e
   H+ [extracellular space] + Crotonobetaine [extracellular space] <=> H+ [cytosol] + Crotonobetaine [cytosol]
   Genes: Soil782|Soil782.peg.1230

35. MNXR97037_e
   2 H+ [cytosol] + Menaquinol 7 C46H66O2 [cytosol] + 0.5 O2 [cytosol] => Menaquinone 7 C46H64O2 [cytosol] + H2O [cytosol] + 2 H+ [extracellular space]
   Genes: Soil782|Soil782.peg.1582

36. MNXR97031_e
   2 H+ [cytosol] + Ubiquinol-8 [cytosol] + 0.5 O2 [cytosol] => H2O [cytosol] + Ubiquinone-8 [cytosol] + 2 H+ [extracellular space]
   Genes: Soil782|Soil782.peg.1581 and Soil782|Soil782.peg.1582 and Soil782|Soil782.peg.1583

37. MNXR99144_e
   CoA [cytosol] + ATP [cytosol] + H+ [extracellular space] + Dodecanoate (n-C12:0) [extracellular space] => H+ [cytosol] + Diphosphate [cytosol] + AMP [cytosol] + Dodecanoyl-CoA (n-C12:0CoA) [cytosol]
   Genes: Soil782|Soil782.peg.1520

38. MNXR99147_e
   CoA [cytosol] + ATP [cytosol] + H+ [extracellular space] + Tetradecanoate (n-C14:0) [extracellular space] => H+ [cytosol] + Diphosphate [cytosol] + AMP [cytosol] + Tetradecanoyl-CoA (n-C14:0CoA) [cytosol]
   Genes: Soil782|Soil782.peg.1520

39. MNXR99149_e
   CoA [cytosol] + ATP [cytosol] + H+ [extracellular space] + Tetradecenoate (n-C14:1) [extracellular space] => H+ [cytosol] + Diphosphate [cytosol] + AMP [cytosol] + Tetradecenoyl-CoA (n-C14:1CoA) [cytosol]
   Genes: Soil782|Soil782.peg.1520

40. MNXR99155_e
   CoA [cytosol] + ATP [cytosol] + H+ [extracellular space] + Hexadecanoate (n-C16:0) [extracellular space] => H+ [cytosol] + Diphosphate [cytosol] + AMP [cytosol] + Palmitoyl-CoA (n-C16:0CoA) [cytosol]
   Genes: Soil782|Soil782.peg.1520

41. MNXR99158_e
   CoA [cytosol] + ATP [cytosol] + H+ [extracellular space] + Hexadecenoate (n-C16:1) [extracellular space] => H+ [cytosol] + Diphosphate [cytosol] + AMP [cytosol] + Hexadecenoyl-CoA (n-C16:1CoA) [cytosol]
   Genes: Soil782|Soil782.peg.1520

42. MNXR99167_e
   CoA [cytosol] + ATP [cytosol] + H+ [extracellular space] + Octadecanoate (n-C18:0) [extracellular space] => H+ [cytosol] + Diphosphate [cytosol] + AMP [cytosol] + Stearoyl-CoA (n-C18:0CoA) [cytosol]
   Genes: Soil782|Soil782.peg.1520

43. MNXR99173_e
   CoA [cytosol] + ATP [cytosol] + H+ [extracellular space] + Octadecenoate (n-C18:1) [extracellular space] => H+ [cytosol] + Diphosphate [cytosol] + AMP [cytosol] + Octadecenoyl-CoA (n-C18:1CoA) [cytosol]
   Genes: Soil782|Soil782.peg.1520

44. MNXR99204_e
   CoA [cytosol] + ATP [cytosol] + H+ [extracellular space] + Hexanoate (n-C6:0) [extracellular space] => H+ [cytosol] + Diphosphate [cytosol] + AMP [cytosol] + Hexanoyl-CoA (n-C6:0CoA) [cytosol]
   Genes: Soil782|Soil782.peg.1520

45. MNXR100236_e
   H2O [cytosol] + ATP [cytosol] + D-Glucose [extracellular space] => H+ [cytosol] + D-Glucose [cytosol] + ADP [cytosol] + Phosphate [cytosol]
   Genes: (Soil782|Soil782.peg.514 and Soil782|Soil782.peg.515) or (Soil782|Soil782.peg.462 and Soil782|Soil782.peg.463 and Soil782|Soil782.peg.464)

46. MNXR134812_c
   H+ [cytosol] + D-Mannose [cytosol] + D-Glucose [extracellular space] <=> D-Glucose [cytosol] + H+ [extracellular space] + D-Mannose [extracellular space]
   Genes: Soil782|Soil782.peg.2236

47. MNXR138580_e
   Phosphoenolpyruvate [cytosol] + D-Mannose [extracellular space] => Pyruvate [cytosol] + D-Mannose 6-phosphate [cytosol]
   Genes: Soil782|Soil782.peg.1241

48. MNXR103385_e
   H+ [extracellular space] + Pyruvate [extracellular space] <=> H+ [cytosol] + Pyruvate [cytosol]
   Genes: Soil782|Soil782.peg.2222

49. export_MNXM23
   Pyruvate [cytosol] => Pyruvate [extracellular space]

50. MNXR103387_e
   Pyruvate [extracellular space] + Sodium [extracellular space] => Pyruvate [cytosol] + Sodium [cytosol]
   Genes: Soil782|Soil782.peg.2222

51. MNXR101403_c
   H+ [extracellular space] + D-Mannose [extracellular space] <=> H+ [cytosol] + D-Mannose [cytosol]
   Genes: Soil782|Soil782.peg.2236

52. export_MNXM182
   D-Mannose [cytosol] => D-Mannose [extracellular space]

53. MNXR100177_e
   Ubiquinone-8 [cytosol] + H2O [extracellular space] + D-Glucose [extracellular space] => Ubiquinol-8 [cytosol] + H+ [extracellular space] + D-Gluconate [extracellular space]
   Genes: Soil782|Soil782.peg.1989

54. MNXR99921_e
   FAD [cytosol] + D-Gluconate [extracellular space] <=> FADH2 [cytosol] + 2-Dehydro-D-gluconate [extracellular space]
   Genes: Soil782|Soil782.peg.3123

55. MNXR94790_e
   H+ [extracellular space] + 2-Dehydro-D-gluconate [extracellular space] => H+ [cytosol] + 2-Dehydro-D-gluconate [cytosol]

56. MNXR100209_e
   H+ [extracellular space] + D-Gluconate [extracellular space] <=> H+ [cytosol] + D-Gluconate [cytosol]
   Genes: Soil782|Soil782.peg.814

57. MNXR100237_e
   Phosphoenolpyruvate [cytosol] + D-Glucose [extracellular space] => D-Glucose 6-phosphate [cytosol] + Pyruvate [cytosol]
   Genes: Soil782|Soil782.peg.1241

58. MNXR100238_e
   H+ [extracellular space] + D-Glucose [extracellular space] => H+ [cytosol] + D-Glucose [cytosol]
   Genes: Soil782|Soil782.peg.2236

59. MNXR100343_e_2
   Glycerol [extracellular space] => Glycerol [cytosol]
   Genes: Soil782|Soil782.peg.2733

60. MNXR100465_e
   Guanine [extracellular space] <=> Guanine [cytosol]

61. MNXR100466_e
   H+ [extracellular space] + Guanine [extracellular space] => H+ [cytosol] + Guanine [cytosol]
   Genes: Soil782|Soil782.peg.839

62. MNXR98641_e
   H2O [extracellular space] <=> H2O [cytosol]
   Genes: Soil782|Soil782.peg.1959 (can also be spontaneous)

63. MNXR100583_e
   H+ [extracellular space] + Hexadecanoate (n-C16:0) [extracellular space] => H+ [cytosol] + Hexadecanoate (n-C16:0) [cytosol]
   Genes: Soil782|Soil782.peg.2361

64. MNXR100622_e
   H+ [extracellular space] + Hexanoate (n-C6:0) [extracellular space] <=> H+ [cytosol] + Hexanoate (n-C6:0) [cytosol]

65. MNXR100821_e
   H2O [cytosol] + ATP [cytosol] + L-Isoleucine [extracellular space] => H+ [cytosol] + L-Isoleucine [cytosol] + ADP [cytosol] + Phosphate [cytosol]
   Genes: Soil782|Soil782.peg.1387 and Soil782|Soil782.peg.1388 and Soil782|Soil782.peg.1390

66. MNXR100822_e
   H+ [extracellular space] + L-Isoleucine [extracellular space] <=> H+ [cytosol] + L-Isoleucine [cytosol]

67. MNXR101054_e
   H2O [cytosol] + ATP [cytosol] + L-Leucine [extracellular space] => H+ [cytosol] + L-Leucine [cytosol] + ADP [cytosol] + Phosphate [cytosol]
   Genes: Soil782|Soil782.peg.1387 and Soil782|Soil782.peg.1388 and Soil782|Soil782.peg.1390

68. MNXR101056_e
   L-Leucine [extracellular space] + Sodium [extracellular space] <=> L-Leucine [cytosol] + Sodium [cytosol]

69. MNXR101802_e
   H2O [cytosol] + Sodium [cytosol] + ATP [cytosol] => H+ [cytosol] + ADP [cytosol] + Phosphate [cytosol] + Sodium [extracellular space]
   Genes: Soil782|Soil782.peg.976

70. MNXR101873_e
   4.5 H+ [cytosol] + NADH [cytosol] + Ubiquinone-8 [cytosol] => Ubiquinol-8 [cytosol] + NAD+ [cytosol] + 3.5 H+ [extracellular space]
   Genes: Soil782|Soil782.peg.450

71. MNXR101875_e
   3.8 H+ [cytosol] + NADH [cytosol] + 2-Demethylmenaquinone 8 [cytosol] => 2-Demethylmenaquinol 8 [cytosol] + NAD+ [cytosol] + 2.8 H+ [extracellular space]
   Genes: Soil782|Soil782.peg.450

72. MNXR101803_e
   Sodium [cytosol] + H+ [extracellular space] => H+ [cytosol] + Sodium [extracellular space]
   Genes: Soil782|Soil782.peg.2348 or Soil782|Soil782.peg.445 or Soil782|Soil782.peg.448 or Soil782|Soil782.peg.449 or Soil782|Soil782.peg.450 or Soil782|Soil782.peg.506 or Soil782|Soil782.peg.630 or (Soil782|Soil782.peg.445 and Soil782|Soil782.peg.450) or (Soil782|Soil782.peg.445 and Soil782|Soil782.peg.449 and Soil782|Soil782.peg.450)

73. MNXR101950_e
   Ammonium [extracellular space] <=> Ammonium [cytosol]
   Genes: Soil782|Soil782.peg.2083 (can also be spontaneous)

74. MNXR101991_e
   H2O [cytosol] + ATP [cytosol] + Nitrate [extracellular space] => H+ [cytosol] + Nitrate [cytosol] + ADP [cytosol] + Phosphate [cytosol]
   Genes: Soil782|Soil782.peg.1296 and Soil782|Soil782.peg.181

75. MNXR101986_e
   2 H+ [cytosol] + Ubiquinol-8 [cytosol] + Nitrate [cytosol] => Nitrite [cytosol] + H2O [cytosol] + Ubiquinone-8 [cytosol] + 2 H+ [extracellular space]
   Genes: Soil782|Soil782.peg.1232 and Soil782|Soil782.peg.1233 and Soil782|Soil782.peg.1234 and Soil782|Soil782.peg.1235

76. MNXR101912_e
   Nitrite [cytosol] => Nitrite [extracellular space]
   Genes: Soil782|Soil782.peg.1236 or Soil782|Soil782.peg.2315

77. MNXR101984_e
   H+ [extracellular space] + Nitrite [extracellular space] <=> H+ [cytosol] + Nitrite [cytosol]
   Genes: Soil782|Soil782.peg.1067

78. MNXR101995_e
   Nitrite [cytosol] + Nitrate [extracellular space] => Nitrate [cytosol] + Nitrite [extracellular space]
   Genes: Soil782|Soil782.peg.1236

79. MNXR101988_e
   2 H+ [cytosol] + Nitrate [cytosol] + Menaquinol 8 [cytosol] => Nitrite [cytosol] + H2O [cytosol] + Menaquinone 8 [cytosol] + 2 H+ [extracellular space]
   Genes: Soil782|Soil782.peg.1232 and Soil782|Soil782.peg.1233 and Soil782|Soil782.peg.1234 and Soil782|Soil782.peg.1235

80. MNXR99638_e
   Succinate [cytosol] + Menaquinone 8 [cytosol] + 2 H+ [extracellular space] => 2 H+ [cytosol] + Menaquinol 8 [cytosol] + Fumarate [cytosol]
   Genes: Soil782|Soil782.peg.1630

81. MNXR97032_e
   2 H+ [cytosol] + Menaquinol 8 [cytosol] + 0.5 O2 [cytosol] => H2O [cytosol] + Menaquinone 8 [cytosol] + 2 H+ [extracellular space]
   Genes: Soil782|Soil782.peg.1581 and Soil782|Soil782.peg.1582 and Soil782|Soil782.peg.1583

82. MNXR101874_e
   3 H+ [cytosol] + NADH [cytosol] + Menaquinone 8 [cytosol] => Menaquinol 8 [cytosol] + NAD+ [cytosol] + 2 H+ [extracellular space]
   Genes: Soil782|Soil782.peg.450

83. MNXR99713_e
   H+ [extracellular space] + Fumarate [extracellular space] <=> H+ [cytosol] + Fumarate [cytosol]
   Genes: Soil782|Soil782.peg.1496 or Soil782|Soil782.peg.2309

84. export_MNXM93
   Fumarate [cytosol] => Fumarate [extracellular space]

85. MNXR102059_e
   2 H+ [cytosol] + Menaquinol 7 C46H66O2 [cytosol] + Nitrate [cytosol] => Nitrite [cytosol] + Menaquinone 7 C46H64O2 [cytosol] + H2O [cytosol] + 2 H+ [extracellular space]
   Genes: Soil782|Soil782.peg.2316

86. MNXR101993_c
   H+ [extracellular space] + Nitrate [extracellular space] <=> H+ [cytosol] + Nitrate [cytosol]
   Genes: Soil782|Soil782.peg.1236 or Soil782|Soil782.peg.2315

87. MNXR102090_e
   O2 [extracellular space] <=> O2 [cytosol]
   Genes: none (spontaneous)

88. MNXR102304_e
   H2O [cytosol] + ATP [cytosol] + 1,2-didodecanoyl-sn-glycerol 3-phosphate [cytosol] => H+ [cytosol] + ADP [cytosol] + Phosphate [cytosol] + 1,2-didodecanoyl-sn-glycerol 3-phosphate [extracellular space]
   Genes: Soil782|Soil782.peg.3027 or Soil782|Soil782.peg.646

89. MNXR102305_e
   H2O [cytosol] + ATP [cytosol] + 1,2-ditetradecanoyl-sn-glycerol 3-phosphate [cytosol] => H+ [cytosol] + ADP [cytosol] + Phosphate [cytosol] + 1,2-ditetradecanoyl-sn-glycerol 3-phosphate [extracellular space]
   Genes: Soil782|Soil782.peg.3027 or Soil782|Soil782.peg.646

90. MNXR102306_e
   H2O [cytosol] + ATP [cytosol] + 1,2-ditetradec-7-enoyl-sn-glycerol 3-phosphate [cytosol] => H+ [cytosol] + ADP [cytosol] + Phosphate [cytosol] + 1,2-ditetradec-7-enoyl-sn-glycerol 3-phosphate [extracellular space]
   Genes: Soil782|Soil782.peg.3027 or Soil782|Soil782.peg.646

91. MNXR102307_e
   1,2-dihexadecanoyl-sn-glycerol 3-phosphate [cytosol] + H2O [cytosol] + ATP [cytosol] => H+ [cytosol] + ADP [cytosol] + Phosphate [cytosol] + 1,2-dihexadecanoyl-sn-glycerol 3-phosphate [extracellular space]
   Genes: Soil782|Soil782.peg.3027 or Soil782|Soil782.peg.646

92. MNXR102308_e
   H2O [cytosol] + ATP [cytosol] + 1,2-dihexadec-9-enoyl-sn-glycerol 3-phosphate [cytosol] => H+ [cytosol] + ADP [cytosol] + Phosphate [cytosol] + 1,2-dihexadec-9-enoyl-sn-glycerol 3-phosphate [extracellular space]
   Genes: Soil782|Soil782.peg.3027 or Soil782|Soil782.peg.646

93. MNXR102309_e
   H2O [cytosol] + ATP [cytosol] + 1,2-dioctadecanoyl-sn-glycerol 3-phosphate [cytosol] => H+ [cytosol] + ADP [cytosol] + Phosphate [cytosol] + 1,2-dioctadecanoyl-sn-glycerol 3-phosphate [extracellular space]
   Genes: Soil782|Soil782.peg.3027 or Soil782|Soil782.peg.646

94. MNXR102310_e
   H2O [cytosol] + ATP [cytosol] + 1,2-dioctadec-11-enoyl-sn-glycerol 3-phosphate [cytosol] => H+ [cytosol] + ADP [cytosol] + Phosphate [cytosol] + 1,2-dioctadec-11-enoyl-sn-glycerol 3-phosphate [extracellular space]
   Genes: Soil782|Soil782.peg.3027 or Soil782|Soil782.peg.646

95. MNXR102441_e
   H2O [cytosol] + Phosphatidylethanolamine (didodecanoyl, n-C12:0) [cytosol] + ATP [cytosol] => H+ [cytosol] + ADP [cytosol] + Phosphate [cytosol] + Phosphatidylethanolamine (didodecanoyl, n-C12:0) [extracellular space]
   Genes: Soil782|Soil782.peg.3027 or Soil782|Soil782.peg.645 or Soil782|Soil782.peg.646

96. MNXR102442_e
   H2O [cytosol] + Phosphatidylethanolamine (ditetradecanoyl, n-C14:0) [cytosol] + ATP [cytosol] => H+ [cytosol] + ADP [cytosol] + Phosphate [cytosol] + Phosphatidylethanolamine (ditetradecanoyl, n-C14:0) [extracellular space]
   Genes: Soil782|Soil782.peg.3027 or Soil782|Soil782.peg.646

97. MNXR102443_e
   H2O [cytosol] + ATP [cytosol] + Phosphatidylethanolamine (ditetradec-7-enoyl, n-C14:1) [cytosol] => H+ [cytosol] + ADP [cytosol] + Phosphate [cytosol] + Phosphatidylethanolamine (ditetradec-7-enoyl, n-C14:1) [extracellular space]
   Genes: Soil782|Soil782.peg.3027 or Soil782|Soil782.peg.646

98. MNXR102445_e
   H2O [cytosol] + ATP [cytosol] + Phosphatidylethanolamine (dihexadec-9enoyl, n-C16:1) [cytosol] => H+ [cytosol] + ADP [cytosol] + Phosphate [cytosol] + Phosphatidylethanolamine (dihexadec-9enoyl, n-C16:1) [extracellular space]
   Genes: Soil782|Soil782.peg.3027 or Soil782|Soil782.peg.645 or Soil782|Soil782.peg.646

99. MNXR102459_e
   H2O [cytosol] + Phosphatidylethanolamine (dioctadec-11-enoyl, n-C18:1) [cytosol] + ATP [cytosol] => H+ [cytosol] + ADP [cytosol] + Phosphate [cytosol] + Phosphatidylethanolamine (dioctadec-11-enoyl, n-C18:1) [extracellular space]
   Genes: Soil782|Soil782.peg.3027 or Soil782|Soil782.peg.645 or Soil782|Soil782.peg.646

100. MNXR102516_e
   Phosphatidylglycerol (didodecanoyl, n-C12:0) [cytosol] + H2O [cytosol] + ATP [cytosol] => H+ [cytosol] + ADP [cytosol] + Phosphate [cytosol] + Phosphatidylglycerol (didodecanoyl, n-C12:0) [extracellular space]
   Genes: Soil782|Soil782.peg.3027 or Soil782|Soil782.peg.646

101. MNXR102517_e
   H2O [cytosol] + ATP [cytosol] + Phosphatidylglycerol (ditetradecanoyl, n-C14:0) [cytosol] => H+ [cytosol] + ADP [cytosol] + Phosphate [cytosol] + Phosphatidylglycerol (ditetradecanoyl, n-C14:0) [extracellular space]
   Genes: Soil782|Soil782.peg.3027 or Soil782|Soil782.peg.646

102. MNXR102518_e
   H2O [cytosol] + Phosphatidylglycerol (ditetradec-7-enoyl, n-C14:1) [cytosol] + ATP [cytosol] => H+ [cytosol] + ADP [cytosol] + Phosphate [cytosol] + Phosphatidylglycerol (ditetradec-7-enoyl, n-C14:1) [extracellular space]
   Genes: Soil782|Soil782.peg.3027 or Soil782|Soil782.peg.646

103. MNXR102519_e
   H2O [cytosol] + ATP [cytosol] + Phosphatidylglycerol (dihexadecanoyl, n-C16:0) [cytosol] => H+ [cytosol] + ADP [cytosol] + Phosphate [cytosol] + Phosphatidylglycerol (dihexadecanoyl, n-C16:0) [extracellular space]
   Genes: Soil782|Soil782.peg.3027 or Soil782|Soil782.peg.646

104. MNXR102520_e
   H2O [cytosol] + ATP [cytosol] + Phosphatidylglycerol (dihexadec-9-enoyl, n-C16:1) [cytosol] => H+ [cytosol] + ADP [cytosol] + Phosphate [cytosol] + Phosphatidylglycerol (dihexadec-9-enoyl, n-C16:1) [extracellular space]
   Genes: Soil782|Soil782.peg.3027 or Soil782|Soil782.peg.646

105. MNXR102521_e
   H2O [cytosol] + ATP [cytosol] + Phosphatidylglycerol (dioctadecanoyl, n-C18:0) [cytosol] => H+ [cytosol] + ADP [cytosol] + Phosphate [cytosol] + Phosphatidylglycerol (dioctadecanoyl, n-C18:0) [extracellular space]
   Genes: Soil782|Soil782.peg.3027 or Soil782|Soil782.peg.646

106. MNXR102524_e
   Phosphatidylglycerol (dioctadec-11-enoyl, n-C18:1) [cytosol] + H2O [cytosol] + ATP [cytosol] => H+ [cytosol] + ADP [cytosol] + Phosphate [cytosol] + Phosphatidylglycerol (dioctadec-11-enoyl, n-C18:1) [extracellular space]
   Genes: Soil782|Soil782.peg.3027 or Soil782|Soil782.peg.646

107. MNXR102550_e
   H2O [cytosol] + ATP [cytosol] + Phosphatidylglycerophosphate (didodecanoyl, n-C12:0) [cytosol] => H+ [cytosol] + ADP [cytosol] + Phosphate [cytosol] + Phosphatidylglycerophosphate (didodecanoyl, n-C12:0) [extracellular space]
   Genes: Soil782|Soil782.peg.3027 or Soil782|Soil782.peg.645 or Soil782|Soil782.peg.646

108. MNXR102551_e
   H2O [cytosol] + ATP [cytosol] + Phosphatidylglycerophosphate (ditetradecanoyl, n-C14:0) [cytosol] => H+ [cytosol] + ADP [cytosol] + Phosphate [cytosol] + Phosphatidylglycerophosphate (ditetradecanoyl, n-C14:0) [extracellular space]
   Genes: Soil782|Soil782.peg.3027 or Soil782|Soil782.peg.646

109. MNXR102552_e
   H2O [cytosol] + ATP [cytosol] + Phosphatidylglycerophosphate (ditetradec-7-enoyl, n-C14:1) [cytosol] => H+ [cytosol] + ADP [cytosol] + Phosphate [cytosol] + Phosphatidylglycerophosphate (ditetradec-7-enoyl, n-C14:1) [extracellular space]
   Genes: Soil782|Soil782.peg.3027 or Soil782|Soil782.peg.646

110. MNXR102553_e
   H2O [cytosol] + ATP [cytosol] + Phosphatidylglycerophosphate (dihexadecanoyl, n-C16:0) [cytosol] => H+ [cytosol] + ADP [cytosol] + Phosphate [cytosol] + Phosphatidylglycerophosphate (dihexadecanoyl, n-C16:0) [extracellular space]
   Genes: Soil782|Soil782.peg.3027 or Soil782|Soil782.peg.645 or Soil782|Soil782.peg.646

111. MNXR102554_e
   H2O [cytosol] + ATP [cytosol] + Phosphatidylglycerophosphate (dihexadec-9-enoyl, n-C16:1) [cytosol] => H+ [cytosol] + ADP [cytosol] + Phosphate [cytosol] + Phosphatidylglycerophosphate (dihexadec-9-enoyl, n-C16:1) [extracellular space]
   Genes: Soil782|Soil782.peg.3027 or Soil782|Soil782.peg.645 or Soil782|Soil782.peg.646

112. MNXR102555_e
   H2O [cytosol] + ATP [cytosol] + Phosphatidylglycerophosphate (dioctadecanoyl, n-C18:0) [cytosol] => H+ [cytosol] + ADP [cytosol] + Phosphate [cytosol] + Phosphatidylglycerophosphate (dioctadecanoyl, n-C18:0) [extracellular space]
   Genes: Soil782|Soil782.peg.3027 or Soil782|Soil782.peg.645 or Soil782|Soil782.peg.646

113. MNXR102558_e
   H2O [cytosol] + ATP [cytosol] + Phosphatidylglycerophosphate (dioctadec-11-enoyl, n-C18:1) [cytosol] => H+ [cytosol] + ADP [cytosol] + Phosphate [cytosol] + Phosphatidylglycerophosphate (dioctadec-11-enoyl, n-C18:1) [extracellular space]
   Genes: Soil782|Soil782.peg.3027 or Soil782|Soil782.peg.645 or Soil782|Soil782.peg.646

114. MNXR102624_e
   H2O [cytosol] + Protoheme [cytosol] + ATP [cytosol] => H+ [cytosol] + ADP [cytosol] + Phosphate [cytosol] + Protoheme [extracellular space]
   Genes: Soil782|Soil782.peg.2625 or (Soil782|Soil782.peg.1349 and Soil782|Soil782.peg.1672)

115. MNXR102870_e
   H2O [cytosol] + ATP [cytosol] + Phosphate [extracellular space] => H+ [cytosol] + ADP [cytosol] + 2 Phosphate [cytosol]
   Genes: Soil782|Soil782.peg.1140 or Soil782|Soil782.peg.1141 or (Soil782|Soil782.peg.1139 and Soil782|Soil782.peg.1140)

116. MNXR102872_e
   H+ [extracellular space] + Phosphate [extracellular space] <=> H+ [cytosol] + Phosphate [cytosol]
   Genes: Soil782|Soil782.peg.1142

117. MNXR103338_e
   H2O [cytosol] + ATP [cytosol] + Putrescine [extracellular space] => H+ [cytosol] + Putrescine [cytosol] + ADP [cytosol] + Phosphate [cytosol]
   Genes: Soil782|Soil782.peg.1286 or Soil782|Soil782.peg.2067 or Soil782|Soil782.peg.2497 or Soil782|Soil782.peg.650

118. MNXR103336_e
   Ornithine [cytosol] + Putrescine [extracellular space] <=> Putrescine [cytosol] + Ornithine [extracellular space]

119. MNXR102222_e
   H2O [cytosol] + ATP [cytosol] + Ornithine [extracellular space] => H+ [cytosol] + ADP [cytosol] + Ornithine [cytosol] + Phosphate [cytosol]
   Genes: Soil782|Soil782.peg.1721 and Soil782|Soil782.peg.2328

120. MNXR102223_e
   Ornithine [extracellular space] <=> Ornithine [cytosol]
   Genes: Soil782|Soil782.peg.787

121. MNXR95946_c
   Ornithine [cytosol] + L-Arginine [extracellular space] <=> L-Arginine [cytosol] + Ornithine [extracellular space]
   Genes: Soil782|Soil782.peg.493

122. MNXR95954_e
   L-Arginine [cytosol] + H+ [extracellular space] => H+ [cytosol] + L-Arginine [extracellular space]
   Genes: Soil782|Soil782.peg.2326

123. MNXR95952_e
   H2O [cytosol] + ATP [cytosol] + L-Arginine [extracellular space] => H+ [cytosol] + ADP [cytosol] + L-Arginine [cytosol] + Phosphate [cytosol]
   Genes: Soil782|Soil782.peg.165 and Soil782|Soil782.peg.936

124. MNXR95951_e
   L-Arginine [extracellular space] <=> L-Arginine [cytosol]
   Genes: Soil782|Soil782.peg.787

125. MNXR95953_e
   H+ [extracellular space] + L-Arginine [extracellular space] => H+ [cytosol] + L-Arginine [cytosol]
   Genes: Soil782|Soil782.peg.2653

126. MNXR105155_e
   H2O [cytosol] + ATP [cytosol] + Urea [extracellular space] => H+ [cytosol] + Urea [cytosol] + ADP [cytosol] + Phosphate [cytosol]
   Genes: Soil782|Soil782.peg.1388 and Soil782|Soil782.peg.1391 and Soil782|Soil782.peg.2459

127. MNXR105156_e
   Urea [extracellular space] <=> Urea [cytosol]
   Genes: Soil782|Soil782.peg.2733 or Soil782|Soil782.peg.591

128. MNXR105187_e
   H2O [cytosol] + ATP [cytosol] + L-Valine [extracellular space] => H+ [cytosol] + L-Valine [cytosol] + ADP [cytosol] + Phosphate [cytosol]
   Genes: Soil782|Soil782.peg.1387 and Soil782|Soil782.peg.1388 and Soil782|Soil782.peg.1390

129. MNXR105188_e
   H+ [extracellular space] + L-Valine [extracellular space] <=> H+ [cytosol] + L-Valine [cytosol]